RA9 (SystemsBioinformatics/pub-data): glycerol degradation to butanol
Organism: Pseudomonas putida KT2440
6 reactions and 8 genes.

1. triosephosphate isomerase;triose-phosphate isomerase;D-glyceraldehyde-3-phosphate aldose-ketose-isomerase;triose phosphate isomerase (TRIOSEPISOMERIZATION-RXN), EC 5.3.1.1
   D-glyceraldehyde 3-phosphate ⇌ glycerone phosphate  (system)
   Genes: PP_4715

2. 2,3-bisphosphoglycerate-independent phosphoglycerate mutase;cofactor-independent phosphoglycerate mutase;2,3-bisphosphoglycerate-dependent phosphoglycerate mutase (3PGAREARR-RXN), EC 5.4.2.12
   2-phospho-D-glycerate ⇌ 3-phospho-D-glycerate  (system)
   Genes: PP_5056

3. phosphoglycerate kinase;3-phosphoglycerate kinase (PHOSGLYPHOS-RXN), EC 2.7.2.3
   ATP + 3-phospho-D-glycerate ⇌ ADP + 3-phospho-D-glyceroyl-phosphate  (system)
   Genes: PP_4963

4. glyceraldehyde-3-phosphate dehydrogenase;glyceraldehyde 3-phosphate dehydrogenase;NAD+-dependent glyceraldehyde-3-phosphate dehydrogenase;NAD-dependent glyceraldehyde-3-phosphate dehydrogenase (GAPOXNPHOSPHN-RXN), EC 1.2.1.12
   D-glyceraldehyde 3-phosphate + NAD+ + phosphate ⇌ 3-phospho-D-glyceroyl-phosphate + NADH + H+  (system)
   Genes: PP_1009 or PP_2149

5. enolase;phosphoglycerate enolase;phosphopyruvate hydratase (2PGADEHYDRAT-RXN), EC 4.2.1.11
   2-phospho-D-glycerate ⇌ phosphoenolpyruvate + H2O  (system)
   Genes: PP_1612

6. pyruvate kinase (PEPDEPHOS-RXN), EC 2.7.1.40
   ADP + phosphoenolpyruvate + H+ → ATP + pyruvate  (system)
   Genes: PP_1362 or PP_4301

Genes: PP_4963, PP_4715, PP_5056, PP_1612, PP_1362, PP_4301, PP_1009, PP_2149